fatty acid beta-oxidation II (peroxisome) in Thomasclavelia saccharogumia DSM 17460
Subsystem of 1121333.3 (emmamglass/ProbioticsAndWomensHealth), a genome-scale metabolic model of Thomasclavelia saccharogumia DSM 17460. It holds 3 reactions and 1 gene.
The model file names no subsystems; reactions are grouped by the subsystem or pathway that their identifiers have in BiGG, VMH, KEGG or MetaCyc, so a group may be only a fragment of its pathway.
Gene identifiers with a prefix, such as dalk:DSCA_58830, appear to be sequence matches in KEGG and can belong to other species.

1. Acyl-Coa Oxidase (rxn35692_c), EC 1.3.3.6
   O2 + Myristoyl-CoA → H2O2 + (2E)-Tetradecenoyl-CoA  (cytosol)
   Genes: dalk:DSCA_58830

2. Acyl-Coa Oxidase (rxn35691_c), EC 1.3.3.6
   O2 + Palmitoyl-CoA → (2E)-Hexadecenoyl-CoA + H2O2  (cytosol)
   Genes: dalk:DSCA_58830

3. Acyl-Coa Oxidase (rxn35693_c), EC 1.3.3.6
   Hexanoyl-CoA + O2 → (2E)-Hexenoyl-CoA + H2O2  (cytosol)
   Genes: dalk:DSCA_58830